EMBL GEMs Microbacterium humi DSM 21799: Xylan Metabolism
Organism: Microbacterium humi DSM 21799
4 reactions and 2 genes.
The model file names no subsystems; reactions are grouped by the subsystem or pathway that their identifiers have in BiGG, VMH, KEGG or MetaCyc, so a group may be only a fragment of its pathway.

1. Alpha-glucuronidase, de-branching xylan (GLCURS1)
   H2O + Xylan (4 backbone units, 1 glcur side chain) ⇌ D-Glucuronate + Xylotetraose  (cytosol)

2. Exo-xylosidase (XYLOS1)
   3 H2O + Xylotetraose ⇌ 4 D-Xylose  (cytosol)
   Genes: WP_091182215.1 or WP_091183441.1

3. Exo-xylosidase (XYLOS2)
   2 H2O + Xylotriose ⇌ 3 D-Xylose  (cytosol)
   Genes: WP_091182215.1 or WP_091183441.1

4. Exo-xylosidase (XYLOS3)
   H2O + Xylobiose ⇌ 2 D-Xylose  (cytosol)
   Genes: WP_091182215.1 or WP_091183441.1

Genes: WP_091182215.1, WP_091183441.1